One subsystem of AGORA2 Escherichia coli KTE39, a genome-scale metabolic model of Escherichia coli KTE39, version 2.01: 9 reactions and 11 genes.

1. Ferrochelatase, Cytosol
   Fe2+ + Protoporphyrin => 2 H+ + Protoheme  (cytosol)
   Genes: WG9_RS19020
   MetaNetX MNXR70157

2. Heme O synthase, EC 2.5.1.-
   Farnesyl diphosphate + H2O + Protoheme => Heme O + Diphosphate  (cytosol)
   Genes: WG9_RS19250
   MetaNetX MNXR83103

3. glutamate-1-semialdehyde aminotransferase, EC 5.4.3.8
   L-Glutamate 1-semialdehyde <=> 5-Amino-4-oxopentanoate  (cytosol)
   Genes: WG9_RS21200
   MetaNetX MNXR2422

4. Porphobilinogen Synthase, EC 4.2.1.24
   2 5-Amino-4-oxopentanoate => 2 H2O + H+ + Porphobilinogen  (cytosol)
   Genes: WG9_RS19515
   Rhea 24067; KEGG R00036; MetaNetX MNXR103095

5. Hydroxymethylbilane Synthase, EC 2.5.1.61, 4.3.1.8
   H2O + 4 Porphobilinogen => Hydroxymethylbilane + 4 Ammonium  (cytosol)
   Genes: WG9_RS01720
   Rhea 13188; KEGG R00084; MetaNetX MNXR100658

6. Uroporphyrinogen-Iii Synthase, EC 4.2.1.75
   Hydroxymethylbilane => H2O + Uroporphyrinogen III  (cytosol)
   Genes: (WP_000026030.1 or WG9_RS01725) or (WP_001275885.1 or WG9_RS19615)
   KEGG R03165; MetaNetX MNXR105139

7. Uroporphyrinogen Decarboxylase (Uroporphyrinogen Iii), EC 4.1.1.37
   4 H+ + Uroporphyrinogen III => 4 CO2 + Coproporphyrinogen III  (cytosol)
   Genes: WG9_RS00540
   KEGG R03197; MetaNetX MNXR105140

8. Coproporphyrinogen Oxidase (O2 Required), EC 1.3.3.3
   Coproporphyrinogen III + 2 H+ + O2 => 2 CO2 + 2 H2O + Protoporphyrinogen IX  (cytosol)
   Genes: WG9_RS08835
   Rhea 18260; KEGG R03220; MetaNetX MNXR96880

9. uroporphyrinogen decarboxylase (uroporphyrinogen I), EC 4.1.1.37
   UroporphyrinogenI + 4 H+ => 4 CO2 + Coproporphyrinogen I  (cytosol)
   Genes: WG9_RS00540
   MetaNetX MNXR5289

Genes: WG9_RS08835, WG9_RS19020, WG9_RS21200, WG9_RS19250, WG9_RS01720, WG9_RS19515, WP_000026030.1, WG9_RS01725, WP_001275885.1, WG9_RS19615, WG9_RS00540

Subsystem: Heme synthesis